One subsystem of workspaceWorkingMsiModel25Aug (franciscozorrilla/Chalmers-iGEM2018), a genome-scale metabolic model of an organism or community that the file does not name: 14 reactions.

reaction | equation | compartment | EC | gene rule | PMID
HMR_1952 | m02682c + m02763c -> m02681c + m02762c | several | 2.8.2.2 | - | -
Steroid 17Alpha-Monooxygenase | m02039c + m02555c + m02630c + m02763c -> m00408c + m02040c + m02554c | several | 1.14.99.9 | - | -
Alcohol Sulfotransferase | m00408c + m02682c -> m00407c + m02681c | several | 2.8.2.2 | - | -
HMR_1963 | m00407c + m02040c -> m00408c + m02946c | several | 3.1.6.2 | - | -
3Beta-Hydroxy-Delta5-Steroid Dehydrogenase | m00408c + m02552c -> m02039c + m02553c + m02761c | several | 1.1.1.145 | - | -
Steroid Delta-Isomerase | m01075c + m02039c + m02552c -> m00971c + m02553c | several | 5.3.3.1 | - | -
HMR_1973 | m00971c + m02039c + m02555c -> m02554c + m02969c | several | 1.1.1.62, 1.1.1.64 | - | -
3-Oxo-5Alpha-Steroid 4-Dehydrogenase (NADP+) | m02039c + m02555c + m02969c -> m01069c + m02554c | several | 1.3.1.22 | - | -
HMR_2025 | m01069c + m02946c <-> m01071c + m02040c | several | 3.1.6.2 | - | -
Delta4-3-Oxosteroid 5Beta-Reductase | m00971c + m02039c + m02555c -> m01064c + m02554c | several | 1.3.1.3 | - | -
3 (Or 17)Alpha-Hydroxysteroid Dehydrogenase | m01064c + m02039c + m02553c -> m01338c + m02552c | several | 1.1.1.209, 1.1.1.213, 1.1.1.50 | - | -
3Beta-Hydroxy-Delta5-Steroid Dehydrogenase | m01660c + m02552c -> m01075c + m02039c + m02553c | several | 1.1.1.145 | - | -
3 (Or 17)Alpha-Hydroxysteroid Dehydrogenase | m01064c + m02039c + m02555c -> m01338c + m02554c | several | 1.1.1.209, 1.1.1.213, 1.1.1.50 | - | -
Steroid Delta-Isomerase | m02761c -> m00409c | several | 5.3.3.1 | - | -

Subsystem: Androgen metabolism